One subsystem of Gut microbiome atlas model msp_0060, a genome-scale metabolic model of Lachnospiraceae bacterium CIM:MAG 844 / Firmicutes bacterium CAG:95 (metagenomic species pangenome msp_0060): 8 reactions.
The model file names no subsystems; reactions are grouped by the subsystem or pathway that their identifiers have in BiGG, VMH, KEGG or MetaCyc, so a group may be only a fragment of its pathway.

1. 2,5-Diamino-6-hydroxy-4-(5-phosphoribosylamino)-pyrimidine, EC 3.5.4.26
   H2O + H+ + 2,5-Diamino-6-(5'-phosphoribosylamino)-4-pyrimidineone -> NH3 + 5-Amino-6--5-phosphoribosylaminouracil  (cytosol)

2. 5-amino-6-(5-phosphoribitylamino)uracil:NADP+ 1'-oxidoreductase, EC 1.1.1.193
   NADPH + H+ + 5-Amino-6--5-phosphoribosylaminouracil -> NADP + 5-Amino-6--5-phosphoribitylaminouracil  (cytosol)

3. pyrimidine phosphatase, EC 3.1.3.-
   H2O + 5-Amino-6--5-phosphoribitylaminouracil -> Phosphate + H+ + 4--1-D-Ribitylamino-5-aminouracil  (cytosol)

4. 6,7-Dimethyl-8-(1-D-ribityl)lumazine:6,7-dimethyl-8-(1-D-ribityl), EC 2.5.1.9
   4--1-D-Ribitylamino-5-aminouracil + 3-4-dihydroxy-2-butanone4-phosphate <-> 2 H2O + Phosphate + H+ + 6-7-Dimethyl-8--1-D-ribityllumazine  (cytosol)

5. FAD nucleotidohydrolase, EC 3.6.1.9, 3.6.1.18
   AMP + FMN -> H2O + FAD  (cytosol)

6. ATP:FMN adenylyltransferase, EC 2.7.7.2
   ATP + FMN -> PPi + FAD  (cytosol)

7. Riboflavin-5-phosphate phosphohydrolase (acid optimum), EC 3.1.3.2
   H2O + FMN -> Phosphate + H+ + Riboflavin  (cytosol)

8. ATP:riboflavin 5'-phosphotransferase, EC 2.7.1.26
   ATP + Riboflavin -> ADP + FMN  (cytosol)

Subsystem: Riboflavin metabolism